# Metabolic pathways - Sinorhizobium meliloti AK83 (part 4 of 9)
KEGG pathway smk01100
Organism: Sinorhizobium meliloti AK83 (Prokaryotes > Bacteria > Alphaproteobacteria > Sinorhizobium)
Projected from a reference pathway through KEGG orthologs, so not all of it need apply to this organism.

## beta-Oxidation (module M00087, partly present)
Step 10: 2-trans-Dodecenoyl-CoA <=> (S)-3-Hydroxydodecanoyl-CoA. (S)-3-Hydroxydodecanoyl-CoA <=> 2-trans-Dodecenoyl-CoA + H2O (R04170, EC 4.2.1.17). Catalysed by enoyl-CoA hydratase: Sinme_3697; 3-hydroxyacyl-CoA dehydrogenase / enoyl-CoA hydratase / 3-hydroxybutyryl-CoA epimerase: Sinme_0176.
Step 11: (S)-3-Hydroxydodecanoyl-CoA <=> 3-Oxododecanoyl-CoA. (S)-3-Hydroxydodecanoyl-CoA + NAD+ <=> 3-Oxododecanoyl-CoA + NADH + H+ (R04741, EC 1.1.1.35). Catalysed by 3-hydroxyacyl-CoA dehydrogenase / enoyl-CoA hydratase / 3-hydroxybutyryl-CoA epimerase: Sinme_0176; 3-hydroxyacyl-CoA dehydrogenase: Sinme_4193.
Step 12: 3-Oxododecanoyl-CoA <=> Decanoyl-CoA + Acetyl-CoA. Reaction R04742. No gene is listed for this step.
Step 13: Decanoyl-CoA <=> trans-Dec-2-enoyl-CoA. Decanoyl-CoA + FAD <=> trans-Dec-2-enoyl-CoA + FADH2 (R04754, EC 1.3.8.7). Catalysed by acyl-CoA dehydrogenase: Sinme_2231.
Step 14: trans-Dec-2-enoyl-CoA <=> (S)-Hydroxydecanoyl-CoA. (S)-Hydroxydecanoyl-CoA <=> trans-Dec-2-enoyl-CoA + H2O (R04744, EC 4.2.1.17). Catalysed by enoyl-CoA hydratase: Sinme_3697; 3-hydroxyacyl-CoA dehydrogenase / enoyl-CoA hydratase / 3-hydroxybutyryl-CoA epimerase: Sinme_0176.
Step 15: (S)-Hydroxydecanoyl-CoA <=> 3-Oxodecanoyl-CoA. (S)-Hydroxydecanoyl-CoA + NAD+ <=> 3-Oxodecanoyl-CoA + NADH + H+ (R04743, EC 1.1.1.35). Catalysed by 3-hydroxyacyl-CoA dehydrogenase: Sinme_4193.
Step 16: 3-Oxodecanoyl-CoA <=> Octanoyl-CoA + Acetyl-CoA. Reaction R03778. No gene is listed for this step.
Step 17: Octanoyl-CoA <=> trans-Oct-2-enoyl-CoA. Octanoyl-CoA + FAD <=> trans-Oct-2-enoyl-CoA + FADH2 (R03777, EC 1.3.8.7). Catalysed by acyl-CoA dehydrogenase: Sinme_2231.
Step 18: trans-Oct-2-enoyl-CoA <=> (S)-3-Hydroxyoctanoyl-CoA. (S)-3-Hydroxyoctanoyl-CoA <=> trans-Oct-2-enoyl-CoA + H2O (R04746, EC 4.2.1.17). Catalysed by enoyl-CoA hydratase: Sinme_3697; 3-hydroxyacyl-CoA dehydrogenase / enoyl-CoA hydratase / 3-hydroxybutyryl-CoA epimerase: Sinme_0176.
Step 19: (S)-3-Hydroxyoctanoyl-CoA <=> 3-Oxooctanoyl-CoA. (S)-3-Hydroxyoctanoyl-CoA + NAD+ <=> 3-Oxooctanoyl-CoA + NADH + H+ (R04745, EC 1.1.1.35). Catalysed by 3-hydroxyacyl-CoA dehydrogenase / enoyl-CoA hydratase / 3-hydroxybutyryl-CoA epimerase: Sinme_0176; 3-hydroxyacyl-CoA dehydrogenase: Sinme_4193.
Step 20: 3-Oxooctanoyl-CoA <=> Hexanoyl-CoA + Acetyl-CoA. Reaction R04747. No gene is listed for this step.
Step 21: Hexanoyl-CoA <=> trans-Hex-2-enoyl-CoA. Hexanoyl-CoA + FAD <=> trans-Hex-2-enoyl-CoA + FADH2 (R04751, EC 1.3.8.7). Catalysed by acyl-CoA dehydrogenase: Sinme_2231.
Step 22: trans-Hex-2-enoyl-CoA <=> (S)-Hydroxyhexanoyl-CoA. (S)-Hydroxyhexanoyl-CoA <=> trans-Hex-2-enoyl-CoA + H2O (R04749, EC 4.2.1.17). Catalysed by enoyl-CoA hydratase: Sinme_3697; 3-hydroxyacyl-CoA dehydrogenase / enoyl-CoA hydratase / 3-hydroxybutyryl-CoA epimerase: Sinme_0176.
Step 23: (S)-Hydroxyhexanoyl-CoA <=> 3-Oxohexanoyl-CoA. (S)-Hydroxyhexanoyl-CoA + NAD+ <=> 3-Oxohexanoyl-CoA + NADH + H+ (R04748, EC 1.1.1.35). Catalysed by 3-hydroxyacyl-CoA dehydrogenase / enoyl-CoA hydratase / 3-hydroxybutyryl-CoA epimerase: Sinme_0176; 3-hydroxyacyl-CoA dehydrogenase: Sinme_4193.
Step 24: 3-Oxohexanoyl-CoA <=> Butanoyl-CoA + Acetyl-CoA. Acetyl-CoA + Butanoyl-CoA <=> CoA + 3-Oxohexanoyl-CoA (R01177, EC 2.3.1.9). Catalysed by acetyl-CoA C-acetyltransferase: Sinme_0177, Sinme_0593, Sinme_1596, Sinme_3259, Sinme_5985.
Step 25: Butanoyl-CoA <=> Crotonoyl-CoA. Butanoyl-CoA + FAD <=> FADH2 + Crotonoyl-CoA (R01175, EC 1.3.8.7). Catalysed by acyl-CoA dehydrogenase: Sinme_2231.
Step 26: Crotonoyl-CoA <=> (S)-3-Hydroxybutanoyl-CoA. (S)-3-Hydroxybutanoyl-CoA <=> Crotonoyl-CoA + H2O (R03026, EC 4.2.1.150, 4.2.1.17). Catalysed by enoyl-CoA hydratase: Sinme_3697; short-chain-enoyl-CoA hydratase: Sinme_2261, Sinme_3295, Sinme_5961; 3-hydroxyacyl-CoA dehydrogenase / enoyl-CoA hydratase / 3-hydroxybutyryl-CoA epimerase: Sinme_0176.
Step 27: (S)-3-Hydroxybutanoyl-CoA <=> Acetoacetyl-CoA. (S)-3-Hydroxybutanoyl-CoA + NAD+ <=> Acetoacetyl-CoA + NADH + H+ (R01975, EC 1.1.1.35). Catalysed by 3-hydroxyacyl-CoA dehydrogenase / enoyl-CoA hydratase / 3-hydroxybutyryl-CoA epimerase: Sinme_0176; 3-hydroxyacyl-CoA dehydrogenase: Sinme_4193.
Step 28: Acetoacetyl-CoA <=> Acetyl-CoA. 2 Acetyl-CoA <=> CoA + Acetoacetyl-CoA (R00238, EC 2.3.1.9). Catalysed by acetyl-CoA C-acetyltransferase: Sinme_0177, Sinme_0593, Sinme_1596, Sinme_3259, Sinme_5985.

## Cobalamin biosynthesis, anaerobic, uroporphyrinogen III => sirohydrochlorin => cobyrinate a,c-diamide (module M00924, partly present)
Step 1: Uroporphyrinogen III <=> Precorrin 2. Reaction R03194 (Sinme_1270, Sinme_4605, Sinme_1917), as in step 1 of module M00925.
Step 2: Precorrin 2 <=> Sirohydrochlorin. Precorrin 2 + NAD+ <=> Sirohydrochlorin + NADH + H+ (R03947, EC 1.3.1.76). Catalysed by uroporphyrin-III C-methyltransferase / precorrin-2 dehydrogenase / sirohydrochlorin ferrochelatase: Sinme_1270, Sinme_4605.
Step 3: Sirohydrochlorin <=> Cobalt-sirohydrochlorin. Reaction R05807. No gene is listed for this step.
Step 4: Cobalt-sirohydrochlorin <=> Cobalt-factor III. Cobalt-sirohydrochlorin + S-Adenosyl-L-methionine <=> Cobalt-factor III + S-Adenosyl-L-homocysteine (R05808, EC 2.1.1.151). Catalysed by precorrin-2/cobalt-factor-2 C20-methyltransferase: Sinme_2976.
Step 5: Cobalt-factor III <=> Cobalt-precorrin 4. S-Adenosyl-L-methionine + Cobalt-factor III + Reduced acceptor <=> S-Adenosyl-L-homocysteine + Cobalt-precorrin 4 + Acceptor (R11580, EC 2.1.1.272). Catalysed by precorrin-3B C17-methyltransferase / cobalt-factor III methyltransferase: Sinme_2975.
Step 6: Cobalt-precorrin 4 <=> Cobalt-precorrin 5A. Cobalt-precorrin 4 + S-Adenosyl-L-methionine <=> Cobalt-precorrin 5A + S-Adenosyl-L-homocysteine (R05810, EC 2.1.1.271). Catalysed by precorrin-4/cobalt-precorrin-4 C11-methyltransferase: Sinme_2972.
Step 7: Cobalt-precorrin 5A <=> Cobalt-precorrin 5B. Cobalt-precorrin 5A + H2O <=> Cobalt-precorrin 5B + Acetaldehyde (R07772, EC 3.7.1.12). Catalysed by cobalt-precorrin 5A hydrolase: Sinme_1918.
Step 8: Cobalt-precorrin 5B <=> Cobalt-precorrin 6. Reaction R07773. No gene is listed for this step.
Step 9: Cobalt-precorrin 6 <=> Cobalt-dihydro-precorrin 6. Cobalt-precorrin 6 + NADH + H+ <=> Cobalt-dihydro-precorrin 6 + NAD+ (R05812, EC 1.3.1.106). Catalysed by precorrin-6A/cobalt-precorrin-6A reductase: Sinme_2974.
Step 10: Cobalt-dihydro-precorrin 6 <=> Cobalt-precorrin 7. Cobalt-dihydro-precorrin 6 + S-Adenosyl-L-methionine <=> Cobalt-precorrin 7 + S-Adenosyl-L-homocysteine + CO2 (R07774, EC 2.1.1.196). Catalysed by precorrin-6B C5,15-methyltransferase / cobalt-precorrin-6B C5,C15-methyltransferase: Sinme_2973.
Step 11: Cobalt-precorrin 7 <=> Cobalt-precorrin 8. Cobalt-precorrin 7 + S-Adenosyl-L-methionine <=> Cobalt-precorrin 8 + S-Adenosyl-L-homocysteine (R07775, EC 2.1.1.289). Catalysed by precorrin-6B C5,15-methyltransferase / cobalt-precorrin-6B C5,C15-methyltransferase: Sinme_2973.
Step 12: Cobalt-precorrin 8 <=> Cobyrinate (R05814, EC 5.4.99.60). Catalysed by precorrin-8X/cobalt-precorrin-8 methylmutase: Sinme_2977.
Step 13: Cobyrinate <=> Cob(II)yrinate a,c diamide. Cobyrinate + 2 L-Glutamine + 2 ATP + 2 H2O <=> Cob(II)yrinate a,c diamide + 2 L-Glutamate + 2 ADP + 2 Orthophosphate (R05815, EC 6.3.5.11). Catalysed by cobyrinic acid a,c-diamide synthase: Sinme_1916.

## Photorespiration (module M00532, partly present)
Step 1: D-Ribulose 1,5-bisphosphate <=> 2-Phosphoglycolate + 3-Phospho-D-glycerate. D-Ribulose 1,5-bisphosphate + Oxygen <=> 3-Phospho-D-glycerate + 2-Phosphoglycolate (R03140, EC 4.1.1.39). Catalysed by ribulose-bisphosphate carboxylase large chain: Sinme_3974; ribulose-bisphosphate carboxylase small chain: Sinme_3975.
Step 2: 2-Phosphoglycolate <=> Glycolate. 2-Phosphoglycolate + H2O <=> Glycolate + Orthophosphate (R01334, EC 3.1.3.18). Catalysed by phosphoglycolate phosphatase: Sinme_0520, Sinme_1182, Sinme_1762.
Step 3: Glycolate + Oxygen <=> Glyoxylate + Hydrogen peroxide (R00475, EC 1.1.3.15). Catalysed by glycolate dehydrogenase FAD-linked subunit: Sinme_0486; glycolate dehydrogenase FAD-binding subunit: Sinme_0487; glycolate dehydrogenase iron-sulfur subunit: Sinme_0488.
Step 4: Hydrogen peroxide => Oxygen. 2 Hydrogen peroxide <=> Oxygen + 2 H2O (R00009, EC 1.11.1.6). Catalysed by catalase: Sinme_0473, Sinme_4163.
Step 5: From the product of step 3: Glyoxylate + L-Glutamate <=> 2-Oxoglutarate + Glycine. Glycine + 2-Oxoglutarate <=> Glyoxylate + L-Glutamate (R00372, EC 2.6.1.44). Catalysed by alanine-glyoxylate transaminase / serine-glyoxylate transaminase / serine-pyruvate transaminase: Sinme_6009.
  Alternative to step 5: Glyoxylate <=> Glycine. L-Alanine + Glyoxylate <=> Pyruvate + Glycine (R00369, EC 2.6.1.44). Catalysed by alanine-glyoxylate transaminase / serine-glyoxylate transaminase / serine-pyruvate transaminase: Sinme_6009.
Step 6: Glycine <=> L-Serine. Reaction R00945 (Sinme_1005, Sinme_6631, Sinme_6660), as in step 4 of module M00975.
Step 7: L-Serine + Glyoxylate <=> Hydroxypyruvate + Glycine (R00588, EC 2.6.1.45). Catalysed by alanine-glyoxylate transaminase / serine-glyoxylate transaminase / serine-pyruvate transaminase: Sinme_6009.
Step 8: Hydroxypyruvate <=> D-Glycerate. D-Glycerate + NAD+ <=> Hydroxypyruvate + NADH + H+ (R01388, EC 1.1.1.26, 1.1.1.81). Catalysed by glyoxylate reductase: Sinme_3501; glyoxylate/hydroxypyruvate reductase: Sinme_3482, Sinme_6220. Alternatively: D-Glycerate + NADP+ <=> Hydroxypyruvate + NADPH + H+ (R01392, EC 1.1.1.79, 1.1.1.81). Catalysed by glyoxylate/hydroxypyruvate reductase: Sinme_3482, Sinme_6220.
Step 9: D-Glycerate <=> 3-Phospho-D-glycerate. Reaction R01514. No gene is listed for this step.
Step 10: From the product of step 7: Glycine <=> Ammonia. Reaction R01221 (Sinme_1350, Sinme_1251, Sinme_2991, Sinme_3101, Sinme_1352, Sinme_1351), as in step 4 of module M00621.

## KDO2-lipid A biosynthesis, Raetz pathway, LpxL-LpxM type (module M00060, partly present)
Step 1: UDP-N-acetyl-alpha-D-glucosamine <=> UDP-3-O-(3-hydroxytetradecanoyl)-N-acetylglucosamine. (3R)-3-Hydroxytetradecanoyl-[acyl-carrier protein] + UDP-N-acetyl-alpha-D-glucosamine <=> Acyl-carrier protein + UDP-3-O-(3-hydroxytetradecanoyl)-N-acetylglucosamine (R04567, EC 2.3.1.129). Catalysed by UDP-N-acetylglucosamine acyltransferase: Sinme_1308.
Step 2: UDP-3-O-(3-hydroxytetradecanoyl)-N-acetylglucosamine <=> UDP-3-O-(3-hydroxytetradecanoyl)-D-glucosamine. UDP-3-O-(3-hydroxytetradecanoyl)-N-acetylglucosamine + H2O <=> UDP-3-O-(3-hydroxytetradecanoyl)-D-glucosamine + Acetate (R04587, EC 3.5.1.108). Catalysed by UDP-3-O-[3-hydroxymyristoyl] N-acetylglucosamine deacetylase: Sinme_2147.
Step 3: UDP-3-O-(3-hydroxytetradecanoyl)-D-glucosamine <=> UDP-2,3-bis(3-hydroxytetradecanoyl)glucosamine. UDP-3-O-(3-hydroxytetradecanoyl)-D-glucosamine + (3R)-3-Hydroxytetradecanoyl-[acyl-carrier protein] <=> UDP-2,3-bis(3-hydroxytetradecanoyl)glucosamine + Acyl-carrier protein (R04550, EC 2.3.1.191). Catalysed by UDP-3-O-[3-hydroxymyristoyl] glucosamine N-acyltransferase: Sinme_1306.
Step 4: UDP-2,3-bis(3-hydroxytetradecanoyl)glucosamine <=> Lipid X. UDP-2,3-bis(3-hydroxytetradecanoyl)glucosamine + H2O <=> UMP + Lipid X (R04549, EC 3.6.1.54). Catalysed by UDP-2,3-diacylglucosamine hydrolase: Sinme_1309.
Step 5: UDP-2,3-bis(3-hydroxytetradecanoyl)glucosamine + Lipid X <=> Lipid A disaccharide. UDP-2,3-bis(3-hydroxytetradecanoyl)glucosamine + Lipid X <=> UDP + Lipid A disaccharide (R04606, EC 2.4.1.182). Catalysed by lipid-A-disaccharide synthase: Sinme_1310.
Step 6: Lipid A disaccharide <=> 2,3,2'3'-Tetrakis(3-hydroxytetradecanoyl)-D-glucosaminyl-1,6-beta-D-glucosamine 1,4'-bisphosphate. ATP + Lipid A disaccharide <=> ADP + 2,3,2'3'-Tetrakis(3-hydroxytetradecanoyl)-D-glucosaminyl-1,6-beta-D-glucosamine 1,4'-bisphosphate (R04657, EC 2.7.1.130). Catalysed by tetraacyldisaccharide 4'-kinase: Sinme_0521.
Step 7: 2,3,2'3'-Tetrakis(3-hydroxytetradecanoyl)-D-glucosaminyl-1,6-beta-D-glucosamine 1,4'-bisphosphate <=> 3-Deoxy-D-manno-octulosonyl-lipid IV(A). 2,3,2'3'-Tetrakis(3-hydroxytetradecanoyl)-D-glucosaminyl-1,6-beta-D-glucosamine 1,4'-bisphosphate + CMP-3-deoxy-D-manno-octulosonate <=> 3-Deoxy-D-manno-octulosonyl-lipid IV(A) + CMP (R04658, EC 2.4.99.12). Catalysed by 3-deoxy-D-manno-octulosonic-acid transferase: Sinme_0519.
Step 8: 3-Deoxy-D-manno-octulosonyl-lipid IV(A) <=> KDO2-lipid IVA. 3-Deoxy-D-manno-octulosonyl-lipid IV(A) + CMP-3-deoxy-D-manno-octulosonate <=> KDO2-lipid IVA + CMP (R05074, EC 2.4.99.13). Catalysed by 3-deoxy-D-manno-octulosonic-acid transferase: Sinme_0519.
Step 9: KDO2-lipid IVA <=> Lauroyl-KDO2-lipid IV(A). Dodecanoyl-[acyl-carrier protein] + KDO2-lipid IVA <=> Lauroyl-KDO2-lipid IV(A) + Acyl-carrier protein (R05146, EC 2.3.1.241). Catalysed by Kdo2-lipid IVA lauroyltransferase/acyltransferase: Sinme_1908.
Step 10: Lauroyl-KDO2-lipid IV(A) <=> KDO2-lipid A. Reaction R05075. No gene is listed for this step.

## Heme biosynthesis, plants and bacteria, glutamate => heme (module M00121, partly present)
Step 1: L-Glutamate <=> L-Glutamyl-tRNA(Glu). tRNA(Glu) + L-Glutamate + ATP <=> L-Glutamyl-tRNA(Glu) + Diphosphate + AMP (R05578, EC 6.1.1.17). Catalysed by glutamyl-tRNA synthetase: Sinme_2957.
Step 2: L-Glutamyl-tRNA(Glu) <=> (S)-4-Amino-5-oxopentanoate. Reaction R04109. No gene is listed for this step.
Step 3: (S)-4-Amino-5-oxopentanoate <=> 5-Aminolevulinate. 5-Aminolevulinate <=> (S)-4-Amino-5-oxopentanoate (R02272, EC 5.4.3.8). Catalysed by glutamate-1-semialdehyde 2,1-aminomutase: Sinme_5752.
Step 4: 5-Aminolevulinate <=> Porphobilinogen. 2 5-Aminolevulinate <=> Porphobilinogen + 2 H2O (R00036, EC 4.2.1.24). Catalysed by porphobilinogen synthase: Sinme_1001.
Step 5: Porphobilinogen <=> Hydroxymethylbilane. 4 Porphobilinogen + H2O <=> Hydroxymethylbilane + 4 Ammonia (R00084, EC 2.5.1.61). Catalysed by hydroxymethylbilane synthase: Sinme_3132.
Step 6: Hydroxymethylbilane <=> Uroporphyrinogen III. Hydroxymethylbilane <=> Uroporphyrinogen III + H2O (R03165, EC 4.2.1.75). Catalysed by uroporphyrinogen-III synthase: Sinme_3133.
Step 7: Uroporphyrinogen III <=> Coproporphyrinogen III. Uroporphyrinogen III <=> Coproporphyrinogen III + 4 CO2 (R03197, EC 4.1.1.37). Catalysed by uroporphyrinogen decarboxylase: Sinme_3332.
Step 8: Coproporphyrinogen III <=> Protoporphyrinogen IX. Coproporphyrinogen III + Oxygen <=> Protoporphyrinogen IX + 2 CO2 + 2 H2O (R03220, EC 1.3.3.3). Catalysed by coproporphyrinogen III oxidase: Sinme_1732.
Step 9: Protoporphyrinogen IX <=> Protoporphyrin. Protoporphyrinogen IX + 3 Acceptor <=> Protoporphyrin + 3 Reduced acceptor (R12605, EC 1.3.99.-). Catalysed by protoporphyrinogen IX oxidase: Sinme_3331.
Step 10: Protoporphyrin <=> Heme. Protoporphyrin + Fe2+ <=> Heme + 2 H+ (R00310, EC 4.98.1.1). Catalysed by protoporphyrin/coproporphyrin ferrochelatase: Sinme_2858.

## Cobalamin biosynthesis, cobyrinate a,c-diamide => cobalamin (module M00122, partly present)
Step 1: Cob(II)yrinate a,c diamide <=> Adenosyl cobyrinate a,c diamide. 2 ATP + 2 Cob(II)yrinate a,c diamide + [Reduced NADPH---hemoprotein reductase] <=> 2 Triphosphate + 2 Adenosyl cobyrinate a,c diamide + [Oxidized NADPH---hemoprotein reductase] (R12184, EC 2.5.1.17). Catalysed by cob(I)alamin adenosyltransferase: Sinme_2696; cob(I)alamin adenosyltransferase: Sinme_1928.
Step 2: Adenosyl cobyrinate a,c diamide <=> Adenosyl cobyrinate hexaamide. Adenosyl cobyrinate a,c diamide + 4 L-Glutamine + 4 ATP + 4 H2O <=> Adenosyl cobyrinate hexaamide + 4 L-Glutamate + 4 Orthophosphate + 4 ADP (R05225, EC 6.3.5.10). Catalysed by adenosylcobyric acid synthase: Sinme_1935.
Step 3: Adenosyl cobyrinate hexaamide <=> Adenosyl cobinamide. ATP + Adenosyl cobyrinate hexaamide + (R)-1-Aminopropan-2-ol <=> ADP + Orthophosphate + Adenosyl cobinamide (R07302, EC 6.3.1.10). Catalysed by cobalamin biosynthesis protein CobC: Sinme_1915; adenosylcobinamide-phosphate synthase: Sinme_1914.
Step 4: Adenosyl cobinamide <=> Adenosyl cobinamide phosphate. Adenosyl cobinamide + ATP <=> Adenosyl cobinamide phosphate + ADP (R05221, EC 2.7.1.156). Catalysed by adenosylcobinamide kinase / adenosylcobinamide-phosphate guanylyltransferase: Sinme_1931. Alternatively: Adenosyl cobinamide + GTP <=> Adenosyl cobinamide phosphate + GDP (R06558, EC 2.7.1.156). Catalysed by adenosylcobinamide kinase / adenosylcobinamide-phosphate guanylyltransferase: Sinme_1931.
  Alternative to steps 3-4: Adenosyl cobyrinate hexaamide <=> Adenosyl cobinamide phosphate. Adenosyl cobyrinate hexaamide + D-1-Aminopropan-2-ol O-phosphate + ATP <=> Adenosyl cobinamide phosphate + ADP + Orthophosphate (R06529, EC 6.3.1.10). Catalysed by cobalamin biosynthesis protein CobC: Sinme_1915; adenosylcobinamide-phosphate synthase: Sinme_1914.
Step 5: Adenosyl cobinamide phosphate <=> Adenosine-GDP-cobinamide. Adenosyl cobinamide phosphate + GTP <=> Adenosine-GDP-cobinamide + Diphosphate (R05222, EC 2.7.7.62). Catalysed by adenosylcobinamide kinase / adenosylcobinamide-phosphate guanylyltransferase: Sinme_1931.
Step 6: New starting compound: Dimethylbenzimidazole <=> N1-(5-Phospho-alpha-D-ribosyl)-5,6-dimethylbenzimidazole. Nicotinate D-ribonucleotide + Dimethylbenzimidazole <=> Nicotinate + N1-(5-Phospho-alpha-D-ribosyl)-5,6-dimethylbenzimidazole + H+ (R04148, EC 2.4.2.21). Catalysed by nicotinate-nucleotide--dimethylbenzimidazole phosphoribosyltransferase: Sinme_1788.
Step 7: N1-(5-Phospho-alpha-D-ribosyl)-5,6-dimethylbenzimidazole <=> alpha-Ribazole. Reaction R04594. No gene is listed for this step.
Step 8: Adenosine-GDP-cobinamide + alpha-Ribazole <=> Cobamide coenzyme. Cobamide coenzyme + GMP <=> Adenosine-GDP-cobinamide + alpha-Ribazole (R05223, EC 2.7.8.26). Catalysed by adenosylcobinamide-GDP ribazoletransferase: Sinme_1789.

## Riboflavin biosynthesis, plants and bacteria, GTP => riboflavin/FMN/FAD (module M00125, partly present)
Step 1: GTP <=> 2,5-Diamino-6-(5-phospho-D-ribosylamino)pyrimidin-4(3H)-one. GTP + 4 H2O <=> Formate + 2,5-Diamino-6-(5-phospho-D-ribosylamino)pyrimidin-4(3H)-one + 2 Orthophosphate (R00425, EC 3.5.4.25). Catalysed by 3,4-dihydroxy 2-butanone 4-phosphate synthase / GTP cyclohydrolase II: Sinme_0609.
Step 2: 2,5-Diamino-6-(5-phospho-D-ribosylamino)pyrimidin-4(3H)-one <=> 5-Amino-6-(5'-phosphoribosylamino)uracil. 2,5-Diamino-6-(5-phospho-D-ribosylamino)pyrimidin-4(3H)-one + H2O <=> 5-Amino-6-(5'-phosphoribosylamino)uracil + Ammonia (R03459, EC 3.5.4.26). Catalysed by diaminohydroxyphosphoribosylaminopyrimidine deaminase / 5-amino-6-(5-phosphoribosylamino)uracil reductase: Sinme_1007.
Step 3: 5-Amino-6-(5'-phosphoribosylamino)uracil <=> 5-Amino-6-(5'-phospho-D-ribitylamino)uracil. 5-Amino-6-(5'-phospho-D-ribitylamino)uracil + NADP+ <=> 5-Amino-6-(5'-phosphoribosylamino)uracil + NADPH + H+ (R03458, EC 1.1.1.193). Catalysed by diaminohydroxyphosphoribosylaminopyrimidine deaminase / 5-amino-6-(5-phosphoribosylamino)uracil reductase: Sinme_1007.
Step 4: 5-Amino-6-(5'-phospho-D-ribitylamino)uracil <=> 5-Amino-6-(1-D-ribitylamino)uracil. Reaction R07280. No gene is listed for this step.
Step 5: New starting compound: D-Ribulose 5-phosphate <=> L-3,4-Dihydroxybutan-2-one 4-phosphate. D-Ribulose 5-phosphate <=> L-3,4-Dihydroxybutan-2-one 4-phosphate + Formate (R07281, EC 4.1.99.12). Catalysed by 3,4-dihydroxy 2-butanone 4-phosphate synthase / GTP cyclohydrolase II: Sinme_0609.
Step 6: 5-Amino-6-(1-D-ribitylamino)uracil + L-3,4-Dihydroxybutan-2-one 4-phosphate <=> 6,7-Dimethyl-8-(D-ribityl)lumazine. 5-Amino-6-(1-D-ribitylamino)uracil + L-3,4-Dihydroxybutan-2-one 4-phosphate <=> 6,7-Dimethyl-8-(D-ribityl)lumazine + 2 H2O + Orthophosphate (R04457, EC 2.5.1.78). Catalysed by 6,7-dimethyl-8-ribityllumazine synthase: Sinme_1012, Sinme_2201.
Step 7: 6,7-Dimethyl-8-(D-ribityl)lumazine <=> Riboflavin. 2 6,7-Dimethyl-8-(D-ribityl)lumazine <=> Riboflavin + 5-Amino-6-(1-D-ribitylamino)uracil (R00066, EC 2.5.1.9). Catalysed by riboflavin synthase: Sinme_1008.
Step 8: Riboflavin <=> FMN. ATP + Riboflavin <=> ADP + FMN (R00549, EC 2.7.1.26). Catalysed by riboflavin kinase / FMN adenylyltransferase: Sinme_0505.
Step 9: FMN <=> FAD. ATP + FMN <=> Diphosphate + FAD (R00161, EC 2.7.7.2). Catalysed by riboflavin kinase / FMN adenylyltransferase: Sinme_0505.

## Deoxyribonucleotide biosynthesis, ADP/GDP/CDP/UDP => dATP/dGTP/dCTP/dUTP (module M00053, partly present)
Step 1: ADP <=> dADP. dADP + Thioredoxin disulfide + H2O <=> Thioredoxin + ADP (R02017, EC 1.17.4.1). Catalysed by ribonucleoside-diphosphate reductase alpha chain: Sinme_1450.
Step 2: dADP <=> dATP. ATP + dADP <=> ADP + dATP (R01137, EC 2.7.4.6). Catalysed by nucleoside-diphosphate kinase: Sinme_0961.
Step 3: New starting compound: GDP <=> dGDP. dGDP + Thioredoxin disulfide + H2O <=> GDP + Thioredoxin (R02019, EC 1.17.4.1). Catalysed by ribonucleoside-diphosphate reductase alpha chain: Sinme_1450.
Step 4: dGDP <=> dGTP. ATP + dGDP <=> ADP + dGTP (R01857, EC 2.7.4.6). Catalysed by nucleoside-diphosphate kinase: Sinme_0961.
Step 5: New starting compound: CDP <=> dCDP. dCDP + Thioredoxin disulfide + H2O <=> Thioredoxin + CDP (R02024, EC 1.17.4.1). Catalysed by ribonucleoside-diphosphate reductase alpha chain: Sinme_1450.
Step 6: dCDP <=> dCTP. ATP + dCDP <=> ADP + dCTP (R02326, EC 2.7.4.6). Catalysed by nucleoside-diphosphate kinase: Sinme_0961.
Step 7: New starting compound: UDP <=> dUDP. dUDP + Thioredoxin disulfide + H2O <=> Thioredoxin + UDP (R02018, EC 1.17.4.1). Catalysed by ribonucleoside-diphosphate reductase alpha chain: Sinme_1450.
Step 8: dUDP <=> dUTP. ATP + dUDP <=> ADP + dUTP (R02331, EC 2.7.4.6). Catalysed by nucleoside-diphosphate kinase: Sinme_0961.

## C5 isoprenoid biosynthesis, non-mevalonate pathway (module M00096, partly present)
Step 1: D-Glyceraldehyde 3-phosphate + Pyruvate <=> 1-Deoxy-D-xylulose 5-phosphate. Pyruvate + D-Glyceraldehyde 3-phosphate <=> 1-Deoxy-D-xylulose 5-phosphate + CO2 (R05636, EC 2.2.1.7). Catalysed by 1-deoxy-D-xylulose-5-phosphate synthase: Sinme_0587.
Step 2: 1-Deoxy-D-xylulose 5-phosphate <=> 2-C-Methyl-D-erythritol 4-phosphate. 2-C-Methyl-D-erythritol 4-phosphate + NADP+ <=> 1-Deoxy-D-xylulose 5-phosphate + NADPH + H+ (R05688, EC 1.1.1.267). Catalysed by 1-deoxy-D-xylulose-5-phosphate reductoisomerase: Sinme_3042.
Step 3: 2-C-Methyl-D-erythritol 4-phosphate <=> 4-(Cytidine 5'-diphospho)-2-C-methyl-D-erythritol. 2-C-Methyl-D-erythritol 4-phosphate + CTP <=> 4-(Cytidine 5'-diphospho)-2-C-methyl-D-erythritol + Diphosphate (R05633, EC 2.7.7.60). Catalysed by 2-C-methyl-D-erythritol 4-phosphate cytidylyltransferase / 2-C-methyl-D-erythritol 2,4-cyclodiphosphate synthase: Sinme_1257.
Step 4: 4-(Cytidine 5'-diphospho)-2-C-methyl-D-erythritol <=> 2-Phospho-4-(cytidine 5'-diphospho)-2-C-methyl-D-erythritol. 4-(Cytidine 5'-diphospho)-2-C-methyl-D-erythritol + ATP <=> 2-Phospho-4-(cytidine 5'-diphospho)-2-C-methyl-D-erythritol + ADP (R05634, EC 2.7.1.148). Catalysed by 4-diphosphocytidyl-2-C-methyl-D-erythritol kinase: Sinme_0551.
Step 5: 2-Phospho-4-(cytidine 5'-diphospho)-2-C-methyl-D-erythritol <=> 2-C-Methyl-D-erythritol 2,4-cyclodiphosphate. 2-Phospho-4-(cytidine 5'-diphospho)-2-C-methyl-D-erythritol <=> 2-C-Methyl-D-erythritol 2,4-cyclodiphosphate + CMP (R05637, EC 4.6.1.12). Catalysed by 2-C-methyl-D-erythritol 4-phosphate cytidylyltransferase / 2-C-methyl-D-erythritol 2,4-cyclodiphosphate synthase: Sinme_1257.
Step 6: 2-C-Methyl-D-erythritol 2,4-cyclodiphosphate <=> 1-Hydroxy-2-methyl-2-butenyl 4-diphosphate. 2-C-Methyl-D-erythritol 2,4-cyclodiphosphate + 2 Reduced ferredoxin <=> 1-Hydroxy-2-methyl-2-butenyl 4-diphosphate + H2O + 2 Oxidized ferredoxin (R08689, EC 1.17.7.1). Catalysed by (E)-4-hydroxy-3-methylbut-2-enyl-diphosphate synthase: Sinme_3267. Alternatively: 1-Hydroxy-2-methyl-2-butenyl 4-diphosphate + H2O + Oxidized flavodoxin <=> 2-C-Methyl-D-erythritol 2,4-cyclodiphosphate + Reduced flavodoxin (R10859, EC 1.17.7.3). Catalysed by (E)-4-hydroxy-3-methylbut-2-enyl-diphosphate synthase: Sinme_3267.
Step 7: 1-Hydroxy-2-methyl-2-butenyl 4-diphosphate <=> Isopentenyl diphosphate. 1-Hydroxy-2-methyl-2-butenyl 4-diphosphate + 2 Reduced ferredoxin + 2 H+ <=> Isopentenyl diphosphate + 2 Oxidized ferredoxin + H2O (R05884, EC 1.17.7.4). Catalysed by 4-hydroxy-3-methylbut-2-en-1-yl diphosphate reductase: Sinme_0620.
Step 8: Isopentenyl diphosphate <=> Dimethylallyl diphosphate. Reaction R01123. No gene is listed for this step.

## Pimeloyl-ACP biosynthesis, BioC-BioH pathway, malonyl-ACP => pimeloyl-ACP (module M00572, partly present)
Step 1: Malonyl-[acyl-carrier protein] <=> Malonyl-[acp] methyl ester. Reaction R09543. No gene is listed for this step.
Step 2: Malonyl-[acp] methyl ester <=> 3-Ketoglutaryl-[acp] methyl ester. Malonyl-[acp] methyl ester + Malonyl-[acyl-carrier protein] <=> 3-Ketoglutaryl-[acp] methyl ester + CO2 + Acyl-carrier protein (R10115, EC 2.3.1.179, 2.3.1.41). Catalysed by 3-oxoacyl-[acyl-carrier-protein] synthase I: Sinme_3574; 3-oxoacyl-[acyl-carrier-protein] synthase II: Sinme_0940, Sinme_1910, Sinme_1911.
Step 3: 3-Ketoglutaryl-[acp] methyl ester <=> 3-Hydroxyglutaryl-[acp] methyl ester. 3-Ketoglutaryl-[acp] methyl ester + NADPH + H+ <=> 3-Hydroxyglutaryl-[acp] methyl ester + NADP+ (R10116, EC 1.1.1.100). Catalysed by 3-oxoacyl-[acyl-carrier protein] reductase: Sinme_0938, Sinme_3066, Sinme_3693, Sinme_3728, Sinme_5275, Sinme_5859, Sinme_6332.
Step 4: 3-Hydroxyglutaryl-[acp] methyl ester <=> Enoylglutaryl-[acp] methyl ester. 3-Hydroxyglutaryl-[acp] methyl ester <=> Enoylglutaryl-[acp] methyl ester + H2O (R10117, EC 4.2.1.59). Catalysed by 3-hydroxyacyl-[acyl-carrier-protein] dehydratase: Sinme_1307, Sinme_1912.
Step 5: Enoylglutaryl-[acp] methyl ester <=> Glutaryl-[acp] methyl ester. Enoylglutaryl-[acp] methyl ester + NADPH + H+ <=> Glutaryl-[acp] methyl ester + NADP+ (R10118, EC 1.3.1.10). Catalysed by enoyl-[acyl-carrier protein] reductase I: Sinme_0605, Sinme_3573.
Step 6: Glutaryl-[acp] methyl ester <=> 3-Ketopimeloyl-[acp] methyl ester. Glutaryl-[acp] methyl ester + Malonyl-[acyl-carrier protein] <=> 3-Ketopimeloyl-[acp] methyl ester + CO2 + Acyl-carrier protein (R10119, EC 2.3.1.179, 2.3.1.41). Catalysed by 3-oxoacyl-[acyl-carrier-protein] synthase I: Sinme_3574; 3-oxoacyl-[acyl-carrier-protein] synthase II: Sinme_0940, Sinme_1910, Sinme_1911.
Step 7: 3-Ketopimeloyl-[acp] methyl ester <=> 3-Hydroxypimeloyl-[acp] methyl ester. 3-Ketopimeloyl-[acp] methyl ester + NADPH + H+ <=> 3-Hydroxypimeloyl-[acp] methyl ester + NADP+ (R10120, EC 1.1.1.100). Catalysed by 3-oxoacyl-[acyl-carrier protein] reductase: Sinme_0938, Sinme_3066, Sinme_3693, Sinme_3728, Sinme_5275, Sinme_5859, Sinme_6332.
Step 8: 3-Hydroxypimeloyl-[acp] methyl ester <=> Enoylpimeloyl-[acp] methyl ester. 3-Hydroxypimeloyl-[acp] methyl ester <=> Enoylpimeloyl-[acp] methyl ester + H2O (R10121, EC 4.2.1.59). Catalysed by 3-hydroxyacyl-[acyl-carrier-protein] dehydratase: Sinme_1307, Sinme_1912.
Step 9: Enoylpimeloyl-[acp] methyl ester <=> Pimeloyl-[acyl-carrier protein] methyl ester. Enoylpimeloyl-[acp] methyl ester + NADPH + H+ <=> Pimeloyl-[acyl-carrier protein] methyl ester + NADP+ (R10122, EC 1.3.1.10). Catalysed by enoyl-[acyl-carrier protein] reductase I: Sinme_0605, Sinme_3573.
Step 10: Pimeloyl-[acyl-carrier protein] methyl ester <=> Pimeloyl-[acyl-carrier protein]. Reaction R09725. No gene is listed for this step.

## Phenylacetate degradation, phenylaxetate => acetyl-CoA/succinyl-CoA (module M00878, partly present)
Step 1: Phenylacetic acid <=> Phenylacetyl-CoA. Reaction R02539. No gene is listed for this step.
Step 2: Phenylacetyl-CoA <=> 2-(1,2-Epoxy-1,2-dihydrophenyl)acetyl-CoA. Phenylacetyl-CoA + Oxygen + NADPH + H+ <=> 2-(1,2-Epoxy-1,2-dihydrophenyl)acetyl-CoA + H2O + NADP+ (R09838, EC 1.14.13.149). Catalysed by ring-1,2-phenylacetyl-CoA epoxidase subunit PaaA: Sinme_4185; ring-1,2-phenylacetyl-CoA epoxidase subunit PaaB: Sinme_4186; ring-1,2-phenylacetyl-CoA epoxidase subunit PaaC: Sinme_4187; ring-1,2-phenylacetyl-CoA epoxidase subunit PaaD: Sinme_4188; ring-1,2-phenylacetyl-CoA epoxidase subunit PaaE: Sinme_4189.
Step 3: 2-(1,2-Epoxy-1,2-dihydrophenyl)acetyl-CoA <=> 2-Oxepin-2(3H)-ylideneacetyl-CoA (R09837, EC 5.3.3.18). Catalysed by 2-(1,2-epoxy-1,2-dihydrophenyl)acetyl-CoA isomerase: Sinme_4192.
Step 4: 2-Oxepin-2(3H)-ylideneacetyl-CoA <=> 3-Oxo-5,6-dehydrosuberyl-CoA semialdehyde. 2-Oxepin-2(3H)-ylideneacetyl-CoA + H2O <=> 3-Oxo-5,6-dehydrosuberyl-CoA semialdehyde (R09836, EC 3.3.2.12). Catalysed by oxepin-CoA hydrolase / 3-oxo-5,6-dehydrosuberyl-CoA semialdehyde dehydrogenase: Sinme_4190.
Step 5: 3-Oxo-5,6-dehydrosuberyl-CoA semialdehyde <=> 3-Oxo-5,6-dehydrosuberyl-CoA. 3-Oxo-5,6-dehydrosuberyl-CoA semialdehyde + NADP+ + H2O <=> 3-Oxo-5,6-dehydrosuberyl-CoA + NADPH + H+ (R09820, EC 1.2.1.91). Catalysed by oxepin-CoA hydrolase / 3-oxo-5,6-dehydrosuberyl-CoA semialdehyde dehydrogenase: Sinme_4190.
Step 6: 3-Oxo-5,6-dehydrosuberyl-CoA <=> 5-Carboxy-2-pentenoyl-CoA. 3-Oxo-5,6-dehydrosuberyl-CoA + CoA <=> 5-Carboxy-2-pentenoyl-CoA + Acetyl-CoA (R09839, EC 2.3.1.223). Catalysed by 2-(1,2-epoxy-1,2-dihydrophenyl)acetyl-CoA isomerase: Sinme_4192.
Step 7: 5-Carboxy-2-pentenoyl-CoA <=> (3S)-3-Hydroxyadipyl-CoA. 5-Carboxy-2-pentenoyl-CoA + H2O <=> (3S)-3-Hydroxyadipyl-CoA (R06942, EC 4.2.1.17). Catalysed by enoyl-CoA hydratase: Sinme_3697; 3-hydroxyacyl-CoA dehydrogenase / enoyl-CoA hydratase / 3-hydroxybutyryl-CoA epimerase: Sinme_0176.
Step 8: (3S)-3-Hydroxyadipyl-CoA <=> 3-Oxoadipyl-CoA. (3S)-3-Hydroxyadipyl-CoA + NAD+ <=> 3-Oxoadipyl-CoA + NADH + H+ (R06941, EC 1.1.1.157, 1.1.1.35). Catalysed by 3-hydroxybutyryl-CoA dehydrogenase: Sinme_2700; 3-hydroxyacyl-CoA dehydrogenase / enoyl-CoA hydratase / 3-hydroxybutyryl-CoA epimerase: Sinme_0176.
Step 9: 3-Oxoadipyl-CoA <=> Succinyl-CoA. Reaction R00829. No gene is listed for this step.

## De novo pyrimidine biosynthesis, glutamine (+ PRPP) => UMP (module M00051, partly present)
Step 1: L-Glutamine <=> Carbamoyl phosphate. 2 ATP + L-Glutamine + HCO3- + H2O <=> 2 ADP + Orthophosphate + L-Glutamate + Carbamoyl phosphate (R00575, EC 6.3.5.5). Catalysed by carbamoyl-phosphate synthase large subunit: Sinme_1471, Sinme_4969; carbamoyl-phosphate synthase small subunit: Sinme_2366.
Step 2: Carbamoyl phosphate <=> N-Carbamoyl-L-aspartate. Carbamoyl phosphate + L-Aspartate <=> Orthophosphate + N-Carbamoyl-L-aspartate (R01397, EC 2.1.3.2). Catalysed by aspartate carbamoyltransferase catalytic subunit: Sinme_1100.
Step 3: N-Carbamoyl-L-aspartate <=> (S)-Dihydroorotate. (S)-Dihydroorotate + H2O <=> N-Carbamoyl-L-aspartate (R01993, EC 3.5.2.3). Catalysed by dihydroorotase: Sinme_0118, Sinme_1099.
Step 4: (S)-Dihydroorotate <=> Orotate. (S)-Dihydroorotate + Quinone <=> Orotate + Hydroquinone (R01868, EC 1.3.5.2). Catalysed by dihydroorotate dehydrogenase: Sinme_0192.
